One subsystem of 1392476.3 (emmamglass/PATHGENN), a genome-scale metabolic model of Staphylococcus aureus subsp. aureus 6850: 3 reactions and 6 genes.
The model file names no subsystems; reactions are grouped by the subsystem or pathway that their identifiers have in BiGG, VMH, KEGG or MetaCyc, so a group may be only a fragment of its pathway.
Gene identifiers with a prefix, such as gsr:GS3922_09205, appear to be sequence matches in KEGG and can belong to other species.

1. 3-Fumarylpyruvate Fumarylhydrolase, EC 3.7.1.-, 3.7.1.20, 3.7.1.5
   3-Fumarylpyruvate + H2O => Pyruvate + H+ + Fumarate  (cytosol)
   Genes: gsr:GS3922_09205

2. rxn01203, EC 4.1.2.-
   4-Oxobutanoate + Pyruvate <=> 2,4-Dihydroxyhept-2-enedioate  (cytosol)
   Genes: pol:Bpro_4781

3. 3,4-Dihydroxyphenylglycolaldehyde Reductase, EC 1.1.1.1
   3,4-Dihydroxymandelaldehyde + NADH + H+ <=> 3,4-Dihydroxyphenylethyleneglycol + NAD  (cytosol)
   Genes: reh:H16_B1699 or saue:RSAU_000102 or ene:ENT_01630 or sah:SaurJH1_0643

Subsystem: Tyrosine metabolism